Valine, leucine, and isoleucine metabolism in Bacteroides vulgatus ERR2221267
Subsystem of AGORA2 Bacteroides vulgatus ERR2221267, a genome-scale metabolic model of Bacteroides vulgatus ERR2221267, version 2.01. It holds 23 reactions and 12 genes.

1. (R)-2,3-Dihydroxy-3-methylpentanoate:NADP+ oxidoreductase (23DHMPO), EC 1.1.1.86
   (R)-2,3-Dihydroxy-3-methylpentanoate + NADP+ <-> (R)-3-Hydroxy-3-methyl-2-oxopentanoate + H+ + NADPH  (cytosol)
   Genes: ERR2221267.contigs.RAST.CDS.3951

2. (S)-2-Aceto-2-hydroxybutanoate isomerase (2AHBUTI), EC 1.1.1.86, 5.4.99.3
   (S)-2-Aceto-2-hydroxybutanoate <-> (R)-3-Hydroxy-3-methyl-2-oxopentanoate  (cytosol)
   Genes: ERR2221267.contigs.RAST.CDS.3951

3. dihydroxy-acid dehydratase (2,3-dihydroxy-3-methylbutanoate) (DHAD1), EC 4.2.1.9
   (R)-2,3-Dihydroxy-3-methylbutanoate -> 3-methyl-2-oxobutanoate + H2O  (cytosol)
   Genes: ERR2221267.contigs.RAST.CDS.3947

4. 3-methyl-2-oxobutanoate synthase (3MOBS), EC 2.3.3.13, 4.1.3.12
   3-Carboxy-3-hydroxy-4-methylpentanoate + CoA + H+ <-> 3-methyl-2-oxobutanoate + Acetyl-CoA + H2O  (cytosol)
   Genes: ERR2221267.contigs.RAST.CDS.1730

5. Valine Transaminase (VALTA), EC 2.6.1.42, 2.6.1.6
   2-Oxoglutarate + L-valine <-> 3-methyl-2-oxobutanoate + L-glutamate  (cytosol)
   Genes: ERR2221267.contigs.RAST.CDS.3044

6. Isoleucine Transaminase (ILETA), EC 2.6.1.42
   2-Oxoglutarate + L-isoleucine <-> 3-methyl-2-oxopentanoate + L-glutamate  (cytosol)
   Genes: ERR2221267.contigs.RAST.CDS.3044

7. 2-oxoisovalerate dehydrogenase (acylating; 3-methyl-2-oxopentanoate) (OIVD3), EC 1.2.1.25
   3-methyl-2-oxopentanoate + CoA + NAD+ -> 2-methylbutanoyl-CoA(4-) + CO2 + NADH  (cytosol)

8. Leucine Transaminase (LEUTA), EC 2.6.1.42, 2.6.1.6, 2.6.1.67
   2-Oxoglutarate + L-leucine <-> 4-methyl-2-oxopentanoate + L-glutamate  (cytosol)
   Genes: ERR2221267.contigs.RAST.CDS.3044

9. 2-oxoisovalerate dehydrogenase (acylating; 4-methyl-2-oxopentaoate) (OIVD1r), EC 1.2.1.25
   4-methyl-2-oxopentanoate + CoA + NAD+ <-> CO2 + Isovaleryl-CoA + NADH  (cytosol)

10. Dihydroxy-acid dehydratase (2,3-dihydroxy-3-methylpentanoate) (DHAD2), EC 4.2.1.9
   (R)-2,3-Dihydroxy-3-methylpentanoate -> 3-methyl-2-oxopentanoate + H2O  (cytosol)
   Genes: ERR2221267.contigs.RAST.CDS.3947

11. 3-isopropylmalate dehydrogenase (EC 1.1.1.85) (IPMDr)
   3-Carboxy-2-hydroxy-4-methylpentanoate + NAD+ <-> 3-Carboxy-4-methyl-2-oxopentanoate + H+ + NADH  (cytosol)
   Genes: ERR2221267.contigs.RAST.CDS.1734

12. 2-Oxo-4-methyl-3-carboxypentanoate decarboxylation (OMCDC), EC 1.1.1.85
   3-Carboxy-4-methyl-2-oxopentanoate + H+ -> 4-methyl-2-oxopentanoate + CO2  (cytosol)

13. 3-isopropylmalate dehydratase (IPPMIa), EC 4.2.1.33
   3-Carboxy-2-hydroxy-4-methylpentanoate <-> 2-Isopropylmaleate + H2O  (cytosol)
   Genes: ERR2221267.contigs.RAST.CDS.1732 or ERR2221267.contigs.RAST.CDS.1731 or (ERR2221267.contigs.RAST.CDS.1731 and ERR2221267.contigs.RAST.CDS.1732)

14. 2-isopropylmalate hydratase (IPPMIb), EC 4.2.1.33
   2-Isopropylmaleate + H2O <-> 3-Carboxy-3-hydroxy-4-methylpentanoate  (cytosol)
   Genes: ERR2221267.contigs.RAST.CDS.1732 or ERR2221267.contigs.RAST.CDS.1731 or (ERR2221267.contigs.RAST.CDS.1732 and ERR2221267.contigs.RAST.CDS.1731)

15. ketol-acid reductoisomerase (2,3-dihydroxy-3-methylbutanoate) (KARA1), EC 1.1.1.86
   (R)-2,3-Dihydroxy-3-methylbutanoate + NADP+ <-> (S)-2-Acetolactate + H+ + NADPH  (cytosol)
   Genes: ERR2221267.contigs.RAST.CDS.3951

16. 2-Acetolactate pyruvate-lyase (carboxylating) (ACLS_b), EC 2.2.1.6
   (S)-2-Acetolactate + Thiamine diphosphate <-> Hydroxy ethyl Thiamin diphosphate + Pyruvate  (cytosol)
   Genes: ERR2221267.contigs.RAST.CDS.3949 and ERR2221267.contigs.RAST.CDS.3948

17. (S)-2-Aceto-2-hydroxybutanoate pyruvate-lyase (carboxylating) (ACHBPL), EC 2.2.1.6
   2-Oxobutanoate + Hydroxy ethyl Thiamin diphosphate <-> (S)-2-Aceto-2-hydroxybutanoate + Thiamine diphosphate  (cytosol)
   Genes: ERR2221267.contigs.RAST.CDS.3948 and ERR2221267.contigs.RAST.CDS.3949

18. pyruvatethiamin diphosphate acetaldehydetransferase (ACLS_a), EC 2.2.1.6
   H+ + Pyruvate + Thiamine diphosphate -> CO2 + Hydroxy ethyl Thiamin diphosphate  (cytosol)
   Genes: ERR2221267.contigs.RAST.CDS.3948 and ERR2221267.contigs.RAST.CDS.3949

19. (S)-2-Acetolactate isomerase (ALACI), EC 5.4.99.3, 1.1.1.86
   (S)-2-Acetolactate <-> 2-Oxo-3-hydroxyisovalerate  (cytosol)
   Genes: ERR2221267.contigs.RAST.CDS.3951

20. ketol-acid reductoisomerase (2,3-dihydroxy-3-methylbutanoate) (KARA3), EC 1.1.1.86
   (R)-2,3-Dihydroxy-3-methylbutanoate + NADP+ <-> 2-Oxo-3-hydroxyisovalerate + H+ + NADPH  (cytosol)
   Genes: ERR2221267.contigs.RAST.CDS.3951

21. Leucine oxidation by gut bacteria (LEUO)
   2 H2O + 3 L-leucine -> CO2 + 2 Isocaproate + Isovalerate, 3-Methylbutanoate + 3 Ammonium  (cytosol)

22. Methylmalonyl Coenzyme A Decarboxylase (MMCD), EC 4.1.1.9
   H+ + (S)-methylmalonyl-CoA(5-) -> CO2 + Propanoyl-CoA  (cytosol)
   Genes: (ERR2221267.contigs.RAST.CDS.3395 or ERR2221267.contigs.RAST.CDS.3953) or ERR2221267.contigs.RAST.CDS.3392

23. Valine oxidation by gut bacteria (VALO)
   4 H2O + 5 L-valine -> CO2 + H+ + 6 Isobutyrate, 2-Methylpropanoate + 5 Ammonium  (cytosol)